Pathway: Biosynthesis of amino acids - Rhizosphaericola mali
KEGG pathway arac01230
Organism: Rhizosphaericola mali (Prokaryotes > Bacteria > Bacteroidota > Rhizosphaericola)
Genes are placed on KEGG's reference pathway by orthology. The organism may not use every step.
Class: Pathway map

[Valine/isoleucine biosynthesis, pyruvate => valine / 2-oxobutanoate => isoleucine (module M00019, complete in this genome)]
1) Pyruvate => (S)-2-Acetolactate. (S)-2-Acetolactate + CO2 <=> 2 Pyruvate (R00226, EC 2.2.1.6). Catalysed by acetolactate synthase I/II/III large subunit: alsS (E0W69_010280), ilvB (E0W69_011065), E0W69_011180; acetolactate synthase I/III small subunit: ilvN (E0W69_011070).
2) (S)-2-Acetolactate <=> 3-Hydroxy-3-methyl-2-oxobutanoic acid (R05071, EC 1.1.1.86). Catalysed by ketol-acid reductoisomerase: ilvC (E0W69_011075).
3) 3-Hydroxy-3-methyl-2-oxobutanoic acid => (R)-2,3-Dihydroxy-3-methylbutanoate. (R)-2,3-Dihydroxy-3-methylbutanoate + NADP+ <=> 3-Hydroxy-3-methyl-2-oxobutanoic acid + NADPH + H+ (R04440, EC 1.1.1.86). Catalysed by ketol-acid reductoisomerase: ilvC.
* Alternative to steps 2-3: (S)-2-Acetolactate => (R)-2,3-Dihydroxy-3-methylbutanoate. (R)-2,3-Dihydroxy-3-methylbutanoate + NADP+ <=> (S)-2-Acetolactate + NADPH + H+ (R04439, EC 1.1.1.86). Catalysed by ketol-acid reductoisomerase: ilvC.
4) (R)-2,3-Dihydroxy-3-methylbutanoate => 3-Methyl-2-oxobutanoic acid. (R)-2,3-Dihydroxy-3-methylbutanoate <=> 3-Methyl-2-oxobutanoic acid + H2O (R04441, EC 4.2.1.9). Catalysed by dihydroxy-acid dehydratase: ilvD (E0W69_011060).
5) 3-Methyl-2-oxobutanoic acid <=> L-Valine. L-Valine + 2-Oxoglutarate <=> 3-Methyl-2-oxobutanoic acid + L-Glutamate (R01214, EC 2.6.1.42). Catalysed by branched-chain amino acid aminotransferase: E0W69_019850.
6) New starting compound: 2-Oxobutanoate => (S)-2-Aceto-2-hydroxybutanoate. Pyruvate + 2-Oxobutanoate <=> (S)-2-Aceto-2-hydroxybutanoate + CO2 (R08648, EC 2.2.1.6). Catalysed by acetolactate synthase I/II/III large subunit: alsS, ilvB, E0W69_011180; acetolactate synthase I/III small subunit: ilvN.
7) (S)-2-Aceto-2-hydroxybutanoate <=> (R)-3-Hydroxy-3-methyl-2-oxopentanoate (R05069, EC 1.1.1.86). Catalysed by ketol-acid reductoisomerase: ilvC.
8) (R)-3-Hydroxy-3-methyl-2-oxopentanoate => (R)-2,3-Dihydroxy-3-methylpentanoate. (R)-2,3-Dihydroxy-3-methylpentanoate + NADP+ <=> (R)-3-Hydroxy-3-methyl-2-oxopentanoate + NADPH + H+ (R05068, EC 1.1.1.86). Catalysed by ketol-acid reductoisomerase: ilvC.
9) (R)-2,3-Dihydroxy-3-methylpentanoate => (S)-3-Methyl-2-oxopentanoic acid. (R)-2,3-Dihydroxy-3-methylpentanoate <=> (S)-3-Methyl-2-oxopentanoic acid + H2O (R05070, EC 4.2.1.9). Catalysed by dihydroxy-acid dehydratase: ilvD.
10) (S)-3-Methyl-2-oxopentanoic acid <=> L-Isoleucine. L-Isoleucine + 2-Oxoglutarate <=> (S)-3-Methyl-2-oxopentanoic acid + L-Glutamate (R02199, EC 2.6.1.42). Catalysed by branched-chain amino acid aminotransferase: E0W69_019850.

[Lysine biosynthesis, DAP aminotransferase pathway, aspartate => lysine (module M00527, complete in this genome)]
1) L-Aspartate => 4-Phospho-L-aspartate. ATP + L-Aspartate <=> ADP + 4-Phospho-L-aspartate (R00480, EC 2.7.2.4). Catalysed by aspartate kinase: E0W69_003320, E0W69_007310; bifunctional aspartokinase / homoserine dehydrogenase 1: thrA (E0W69_002285).
2) 4-Phospho-L-aspartate => L-Aspartate 4-semialdehyde. L-Aspartate 4-semialdehyde + Orthophosphate + NADP+ <=> 4-Phospho-L-aspartate + NADPH + H+ (R02291, EC 1.2.1.11). Catalysed by aspartate-semialdehyde dehydrogenase: E0W69_018960.
3) L-Aspartate 4-semialdehyde => (2S,4S)-4-Hydroxy-2,3,4,5-tetrahydrodipicolinate. L-Aspartate 4-semialdehyde + Pyruvate <=> (2S,4S)-4-Hydroxy-2,3,4,5-tetrahydrodipicolinate + H2O (R10147, EC 4.3.3.7). Catalysed by 4-hydroxy-tetrahydrodipicolinate synthase: E0W69_002485.
4) (2S,4S)-4-Hydroxy-2,3,4,5-tetrahydrodipicolinate => 2,3,4,5-Tetrahydrodipicolinate. 2,3,4,5-Tetrahydrodipicolinate + NAD+ + H2O <=> (2S,4S)-4-Hydroxy-2,3,4,5-tetrahydrodipicolinate + NADH + H+ (R04198, EC 1.17.1.8). Catalysed by 4-hydroxy-tetrahydrodipicolinate reductase: dapB (E0W69_000620). Alternatively: 2,3,4,5-Tetrahydrodipicolinate + NADP+ + H2O <=> (2S,4S)-4-Hydroxy-2,3,4,5-tetrahydrodipicolinate + NADPH + H+ (R04199, EC 1.17.1.8). Catalysed by 4-hydroxy-tetrahydrodipicolinate reductase: dapB.
5) 2,3,4,5-Tetrahydrodipicolinate => LL-2,6-Diaminoheptanedioate. LL-2,6-Diaminoheptanedioate + 2-Oxoglutarate <=> 2,3,4,5-Tetrahydrodipicolinate + L-Glutamate + H2O (R07613, EC 2.6.1.83). Catalysed by LL-diaminopimelate aminotransferase: E0W69_011500.
6) LL-2,6-Diaminoheptanedioate <=> meso-2,6-Diaminoheptanedioate (R02735, EC 5.1.1.7). Catalysed by diaminopimelate epimerase: E0W69_004145.
7) meso-2,6-Diaminoheptanedioate => L-Lysine. meso-2,6-Diaminoheptanedioate <=> L-Lysine + CO2 (R00451, EC 4.1.1.20). Catalysed by diaminopimelate decarboxylase: lysA (E0W69_010940).

[Histidine biosynthesis, PRPP => histidine (module M00026, complete in this genome)]
1) 5-Phospho-alpha-D-ribose 1-diphosphate => 1-(5-Phospho-D-ribosyl)-ATP. 1-(5-Phospho-D-ribosyl)-ATP + Diphosphate <=> ATP + 5-Phospho-alpha-D-ribose 1-diphosphate (R01071, EC 2.4.2.17). Catalysed by ATP phosphoribosyltransferase: E0W69_000330.
2) 1-(5-Phospho-D-ribosyl)-ATP => Phosphoribosyl-AMP. 1-(5-Phospho-D-ribosyl)-ATP + H2O <=> Phosphoribosyl-AMP + Diphosphate (R04035, EC 3.6.1.31). Catalysed by phosphoribosyl-AMP cyclohydrolase / phosphoribosyl-ATP pyrophosphohydrolase: E0W69_001775.
3) Phosphoribosyl-AMP => 5-(5-Phospho-D-ribosylaminoformimino)-1-(5-phosphoribosyl)-imidazole-4-carboxamide. Phosphoribosyl-AMP + H2O <=> 5-(5-Phospho-D-ribosylaminoformimino)-1-(5-phosphoribosyl)-imidazole-4-carboxamide (R04037, EC 3.5.4.19). Catalysed by phosphoribosyl-AMP cyclohydrolase / phosphoribosyl-ATP pyrophosphohydrolase: E0W69_001775.
4) 5-(5-Phospho-D-ribosylaminoformimino)-1-(5-phosphoribosyl)-imidazole-4-carboxamide <=> N-(5'-Phospho-D-1'-ribulosylformimino)-5-amino-1-(5''-phospho-D-ribosyl)-4-imidazolecarboxamide (R04640, EC 5.3.1.16). Catalysed by phosphoribosylformimino-5-aminoimidazole carboxamide ribotide isomerase: hisA (E0W69_011250).
5) N-(5'-Phospho-D-1'-ribulosylformimino)-5-amino-1-(5''-phospho-D-ribosyl)-4-imidazolecarboxamide => D-erythro-1-(Imidazol-4-yl)glycerol 3-phosphate. N-(5'-Phospho-D-1'-ribulosylformimino)-5-amino-1-(5''-phospho-D-ribosyl)-4-imidazolecarboxamide + L-Glutamine <=> D-erythro-1-(Imidazol-4-yl)glycerol 3-phosphate + 1-(5'-Phosphoribosyl)-5-amino-4-imidazolecarboxamide + L-Glutamate (R04558, EC 4.3.2.10). Catalysed by imidazole glycerol-phosphate synthase subunit HisF: hisF (E0W69_001770); imidazole glycerol-phosphate synthase subunit HisH: hisH (E0W69_004615).
6) D-erythro-1-(Imidazol-4-yl)glycerol 3-phosphate => 3-(Imidazol-4-yl)-2-oxopropyl phosphate. D-erythro-1-(Imidazol-4-yl)glycerol 3-phosphate <=> 3-(Imidazol-4-yl)-2-oxopropyl phosphate + H2O (R03457, EC 4.2.1.19). Catalysed by imidazoleglycerol-phosphate dehydratase / histidinol-phosphatase: hisB (E0W69_004550).
7) 3-(Imidazol-4-yl)-2-oxopropyl phosphate => L-Histidinol phosphate. L-Histidinol phosphate + 2-Oxoglutarate <=> 3-(Imidazol-4-yl)-2-oxopropyl phosphate + L-Glutamate (R03243, EC 2.6.1.9). Catalysed by histidinol-phosphate aminotransferase: hisC (E0W69_000340), E0W69_012960.
8) L-Histidinol phosphate => L-Histidinol. L-Histidinol phosphate + H2O <=> L-Histidinol + Orthophosphate (R03013, EC 3.1.3.15). Catalysed by imidazoleglycerol-phosphate dehydratase / histidinol-phosphatase: hisB.
9) L-Histidinol => L-Histidinal. L-Histidinol + NAD+ <=> L-Histidinal + NADH + H+ (R03012, EC 1.1.1.23). Catalysed by histidinol dehydrogenase: hisD (E0W69_000335).
10) L-Histidinal => L-Histidine. L-Histidinal + H2O + NAD+ <=> L-Histidine + NADH + H+ (R01163, EC 1.1.1.23). Catalysed by histidinol dehydrogenase: hisD.

[Tryptophan biosynthesis, chorismate => tryptophan (module M00023, complete in this genome)]
1) Chorismate => Anthranilate. Chorismate + Ammonia <=> Anthranilate + Pyruvate + H2O (R00985, EC 4.1.3.27). Catalysed by anthranilate synthase component I: E0W69_004560; anthranilate synthase component II: E0W69_004570. Alternatively: Chorismate + L-Glutamine <=> Anthranilate + Pyruvate + L-Glutamate (R00986, EC 4.1.3.27). Catalysed by anthranilate synthase component I: E0W69_004560; anthranilate synthase component II: E0W69_004570.
2) Anthranilate => N-(5-Phospho-D-ribosyl)anthranilate. N-(5-Phospho-D-ribosyl)anthranilate + Diphosphate <=> Anthranilate + 5-Phospho-alpha-D-ribose 1-diphosphate (R01073, EC 2.4.2.18). Catalysed by anthranilate phosphoribosyltransferase: trpD (E0W69_004575).
3) N-(5-Phospho-D-ribosyl)anthranilate <=> 1-(2-Carboxyphenylamino)-1-deoxy-D-ribulose 5-phosphate (R03509, EC 5.3.1.24). Catalysed by phosphoribosylanthranilate isomerase: E0W69_004590.
4) 1-(2-Carboxyphenylamino)-1-deoxy-D-ribulose 5-phosphate => Indoleglycerol phosphate. 1-(2-Carboxyphenylamino)-1-deoxy-D-ribulose 5-phosphate <=> Indoleglycerol phosphate + CO2 + H2O (R03508, EC 4.1.1.48). Catalysed by indole-3-glycerol phosphate synthase: trpC (E0W69_004585).
5) Indoleglycerol phosphate => L-Tryptophan. L-Serine + Indoleglycerol phosphate <=> L-Tryptophan + D-Glyceraldehyde 3-phosphate + H2O (R02722, EC 4.2.1.20). Catalysed by tryptophan synthase alpha chain: E0W69_004610; tryptophan synthase beta chain: trpB (E0W69_004605).

[Glycolysis, core module involving three-carbon compounds (module M00002, complete in this genome)]
1) Glycerone phosphate <=> D-Glyceraldehyde 3-phosphate. D-Glyceraldehyde 3-phosphate <=> Glycerone phosphate (R01015, EC 5.3.1.1). Catalysed by triosephosphate isomerase (TIM): E0W69_012835.
2) D-Glyceraldehyde 3-phosphate <=> 3-Phospho-D-glyceroyl phosphate. D-Glyceraldehyde 3-phosphate + Orthophosphate + NAD+ <=> 3-Phospho-D-glyceroyl phosphate + NADH + H+ (R01061, EC 1.2.1.12). Catalysed by glyceraldehyde 3-phosphate dehydrogenase (phosphorylating): gap (E0W69_002870), gap (E0W69_018095).
3) 3-Phospho-D-glyceroyl phosphate <=> 3-Phospho-D-glycerate. ATP + 3-Phospho-D-glycerate <=> ADP + 3-Phospho-D-glyceroyl phosphate (R01512, EC 2.7.2.3). Catalysed by phosphoglycerate kinase: E0W69_012605.
4) 3-Phospho-D-glycerate <=> 2-Phospho-D-glycerate. 2-Phospho-D-glycerate <=> 3-Phospho-D-glycerate (R01518, EC 5.4.2.11, 5.4.2.12). Catalysed by 2,3-bisphosphoglycerate-dependent phosphoglycerate mutase: E0W69_010090; 2,3-bisphosphoglycerate-independent phosphoglycerate mutase: E0W69_002470.
5) 2-Phospho-D-glycerate <=> Phosphoenolpyruvate. 2-Phospho-D-glycerate <=> Phosphoenolpyruvate + H2O (R00658, EC 4.2.1.11). Catalysed by enolase 1/2/3: E0W69_003445.
6) Phosphoenolpyruvate => Pyruvate. ATP + Pyruvate <=> ADP + Phosphoenolpyruvate (R00200, EC 2.7.1.40). Catalysed by pyruvate kinase: pyk (E0W69_011640).

[Threonine biosynthesis, aspartate => homoserine => threonine (module M00018, complete in this genome)]
1) L-Aspartate => 4-Phospho-L-aspartate. Reaction R00480 (E0W69_003320, E0W69_007310, thrA), as in step 1 of module M00527.
2) 4-Phospho-L-aspartate => L-Aspartate 4-semialdehyde. Reaction R02291 (E0W69_018960), as in step 2 of module M00527.
3) L-Aspartate 4-semialdehyde => L-Homoserine. L-Homoserine + NAD+ <=> L-Aspartate 4-semialdehyde + NADH + H+ (R01773, EC 1.1.1.3). Catalysed by homoserine dehydrogenase: E0W69_015395; bifunctional aspartokinase / homoserine dehydrogenase 1: thrA. Alternatively: L-Homoserine + NADP+ <=> L-Aspartate 4-semialdehyde + NADPH + H+ (R01775, EC 1.1.1.3). Catalysed by homoserine dehydrogenase: E0W69_015395; bifunctional aspartokinase / homoserine dehydrogenase 1: thrA.
4) L-Homoserine => O-Phospho-L-homoserine. ATP + L-Homoserine <=> ADP + O-Phospho-L-homoserine (R01771, EC 2.7.1.39). Catalysed by homoserine kinase: E0W69_002290.
5) O-Phospho-L-homoserine => L-Threonine. O-Phospho-L-homoserine + H2O <=> L-Threonine + Orthophosphate (R01466, EC 4.2.3.1). Catalysed by threonine synthase: thrC (E0W69_002295).

[Pentose phosphate pathway, non-oxidative phase, fructose-6P => ribose-5P (module M00007, complete in this genome)]
1) D-Fructose 6-phosphate + D-Glyceraldehyde 3-phosphate <=> D-Erythrose 4-phosphate + D-Xylulose 5-phosphate (R01067, EC 2.2.1.1). Catalysed by transketolase: E0W69_001750, E0W69_016395.
2) D-Erythrose 4-phosphate + D-Fructose 6-phosphate <=> Sedoheptulose 7-phosphate + D-Glyceraldehyde 3-phosphate. Sedoheptulose 7-phosphate + D-Glyceraldehyde 3-phosphate <=> D-Erythrose 4-phosphate + D-Fructose 6-phosphate (R08575, EC 2.2.1.2). Catalysed by transaldolase: fsa (E0W69_012195).
3) Sedoheptulose 7-phosphate + D-Glyceraldehyde 3-phosphate <=> D-Ribose 5-phosphate + D-Xylulose 5-phosphate (R01641, EC 2.2.1.1). Catalysed by transketolase: E0W69_001750, E0W69_016395.
4) D-Xylulose 5-phosphate <=> D-Ribulose 5-phosphate. D-Ribulose 5-phosphate <=> D-Xylulose 5-phosphate (R01529, EC 5.1.3.1). Catalysed by ribulose-phosphate 3-epimerase: E0W69_012420.
5) D-Ribulose 5-phosphate <=> D-Ribose 5-phosphate. D-Ribose 5-phosphate <=> D-Ribulose 5-phosphate (R01056, EC 5.3.1.6). Catalysed by ribose 5-phosphate isomerase A: rpiA (E0W69_015835).

[Formaldehyde assimilation, ribulose monophosphate pathway (module M00345, complete in this genome)]
1) D-Ribulose 5-phosphate + Formaldehyde <=> D-arabino-Hex-3-ulose 6-phosphate (R05338, EC 4.1.2.43). Catalysed by 3-hexulose-6-phosphate synthase: E0W69_006905.
2) D-arabino-Hex-3-ulose 6-phosphate <=> D-Fructose 6-phosphate (R05339, EC 5.3.1.27). Catalysed by 6-phospho-3-hexuloisomerase: hxlB (E0W69_006910).
3) D-Fructose 6-phosphate <=> D-Fructose 1,6-bisphosphate. ATP + D-Fructose 6-phosphate <=> ADP + D-Fructose 1,6-bisphosphate (R00756, EC 2.7.1.11). Catalysed by 6-phosphofructokinase 1: pfkA (E0W69_011635).
4) D-Fructose 1,6-bisphosphate <=> D-Glyceraldehyde 3-phosphate. D-Fructose 1,6-bisphosphate <=> Glycerone phosphate + D-Glyceraldehyde 3-phosphate (R01068, EC 4.1.2.13). Catalysed by fructose-bisphosphate aldolase, class II: fbaA (E0W69_005725); fructose-bisphosphate aldolase, class I: E0W69_018355.

[Serine biosynthesis, glycerate-3P => serine (module M00020, complete in this genome)]
1) 3-Phospho-D-glycerate <=> 3-Phosphonooxypyruvate. 3-Phospho-D-glycerate + NAD+ <=> 3-Phosphonooxypyruvate + NADH + H+ (R01513, EC 1.1.1.95). Catalysed by D-3-phosphoglycerate dehydrogenase / 2-oxoglutarate reductase: serA (E0W69_011925), E0W69_019385.
2) 3-Phosphonooxypyruvate <=> O-Phospho-L-serine. O-Phospho-L-serine + 2-Oxoglutarate <=> 3-Phosphonooxypyruvate + L-Glutamate (R04173, EC 2.6.1.52). Catalysed by phosphoserine aminotransferase: serC (E0W69_015120).
3) O-Phospho-L-serine => L-Serine. O-Phospho-L-serine + H2O <=> L-Serine + Orthophosphate (R00582, EC 3.1.3.3). Catalysed by phosphoserine phosphatase: serB (E0W69_010225).

[Citrate cycle, first carbon oxidation, oxaloacetate => 2-oxoglutarate (module M00010, complete in this genome)]
1) Oxaloacetate + Acetyl-CoA => Citrate. Citrate + CoA <=> Acetyl-CoA + H2O + Oxaloacetate (R00351, EC 2.3.3.1). Catalysed by citrate synthase: E0W69_016195.
2) Citrate => Isocitrate. Citrate <=> cis-Aconitate + H2O (R01325, EC 4.2.1.3). Catalysed by aconitate hydratase A / 2-methylisocitrate dehydratase: E0W69_002175. Then: Isocitrate <=> cis-Aconitate + H2O (R01900, EC 4.2.1.3). Catalysed by aconitate hydratase A / 2-methylisocitrate dehydratase: E0W69_002175. Alternatively: Citrate <=> Isocitrate (R01324, EC 4.2.1.3). Catalysed by aconitate hydratase A / 2-methylisocitrate dehydratase: E0W69_002175.
3) Isocitrate => 2-Oxoglutarate. Isocitrate + NADP+ <=> Oxalosuccinate + NADPH + H+ (R01899, EC 1.1.1.42). Catalysed by isocitrate dehydrogenase: E0W69_008325. Then: Oxalosuccinate <=> 2-Oxoglutarate + CO2 (R00268, EC 1.1.1.42). Catalysed by isocitrate dehydrogenase: E0W69_008325. Alternatively: Isocitrate + NADP+ <=> 2-Oxoglutarate + CO2 + NADPH + H+ (R00267, EC 1.1.1.42). Catalysed by isocitrate dehydrogenase: E0W69_008325.

[Proline biosynthesis, glutamate => proline (module M00015, complete in this genome)]
1) L-Glutamate => L-Glutamyl 5-phosphate. ATP + L-Glutamate <=> ADP + L-Glutamyl 5-phosphate (R00239, EC 2.7.2.11). Catalysed by glutamate 5-kinase: proB (E0W69_004025).
2) L-Glutamyl 5-phosphate => L-Glutamate 5-semialdehyde. L-Glutamate 5-semialdehyde + Orthophosphate + NADP+ <=> L-Glutamyl 5-phosphate + NADPH + H+ (R03313, EC 1.2.1.41). Catalysed by glutamate-5-semialdehyde dehydrogenase: E0W69_004030.
3) L-Glutamate 5-semialdehyde => (S)-1-Pyrroline-5-carboxylate. L-Glutamate 5-semialdehyde <=> (S)-1-Pyrroline-5-carboxylate + H2O (R03314). Non-enzymatic.
4) (S)-1-Pyrroline-5-carboxylate => L-Proline. L-Proline + NADP+ <=> (S)-1-Pyrroline-5-carboxylate + NADPH + H+ (R01251, EC 1.5.1.2). Catalysed by pyrroline-5-carboxylate reductase: E0W69_005850, proC (E0W69_018745).

[Lysine biosynthesis, succinyl-DAP pathway, aspartate => lysine (module M00016, partly present)]
1) L-Aspartate => 4-Phospho-L-aspartate. Reaction R00480 (E0W69_003320, E0W69_007310, thrA), as in step 1 of module M00527.
2) 4-Phospho-L-aspartate => L-Aspartate 4-semialdehyde. Reaction R02291 (E0W69_018960), as in step 2 of module M00527.
3) L-Aspartate 4-semialdehyde => (2S,4S)-4-Hydroxy-2,3,4,5-tetrahydrodipicolinate. Reaction R10147 (E0W69_002485), as in step 3 of module M00527.
4) (2S,4S)-4-Hydroxy-2,3,4,5-tetrahydrodipicolinate => 2,3,4,5-Tetrahydrodipicolinate. Reaction R04198 (dapB), as in step 4 of module M00527. Alternatively: Reaction R04199 (dapB), as in step 4 of module M00527.
5) 2,3,4,5-Tetrahydrodipicolinate => N-Succinyl-2-L-amino-6-oxoheptanedioate. Succinyl-CoA + 2,3,4,5-Tetrahydrodipicolinate + H2O <=> CoA + N-Succinyl-2-L-amino-6-oxoheptanedioate (R04365, EC 2.3.1.117). Catalysed by 2,3,4,5-tetrahydropyridine-2,6-dicarboxylate N-succinyltransferase: E0W69_002255.
6) N-Succinyl-2-L-amino-6-oxoheptanedioate => N-Succinyl-LL-2,6-diaminoheptanedioate. N-Succinyl-LL-2,6-diaminoheptanedioate + 2-Oxoglutarate <=> N-Succinyl-2-L-amino-6-oxoheptanedioate + L-Glutamate (R04475, EC 2.6.1.17). Catalysed by acetylornithine/N-succinyldiaminopimelate aminotransferase: E0W69_016690.
7) N-Succinyl-LL-2,6-diaminoheptanedioate => LL-2,6-Diaminoheptanedioate. Reaction R02734. No gene is listed for this step.
8) LL-2,6-Diaminoheptanedioate => meso-2,6-Diaminoheptanedioate. Reaction R02735 (E0W69_004145), as in step 6 of module M00527.
9) meso-2,6-Diaminoheptanedioate => L-Lysine. Reaction R00451 (lysA), as in step 7 of module M00527.

[Methionine biosynthesis, aspartate => homoserine => methionine (module M00017, partly present)]
1) L-Aspartate => 4-Phospho-L-aspartate. Reaction R00480 (E0W69_003320, E0W69_007310, thrA), as in step 1 of module M00527.
2) 4-Phospho-L-aspartate => L-Aspartate 4-semialdehyde. Reaction R02291 (E0W69_018960), as in step 2 of module M00527.
3) L-Aspartate 4-semialdehyde => L-Homoserine. Reaction R01773 (E0W69_015395, thrA), as in step 3 of module M00018. Alternatively: Reaction R01775 (E0W69_015395, thrA), as in step 3 of module M00018.
4) L-Homoserine => O-Succinyl-L-homoserine. Succinyl-CoA + L-Homoserine <=> CoA + O-Succinyl-L-homoserine (R01777, EC 2.3.1.46). Catalysed by homoserine O-acetyltransferase/O-succinyltransferase: E0W69_007300, metX (E0W69_015400).
5) O-Succinyl-L-homoserine => L-Cystathionine. Reaction R03260. No gene is listed for this step.
6) From the product of step 3: L-Homoserine => O-Phospho-L-homoserine. Reaction R01771 (E0W69_002290), as in step 4 of module M00018.
7) O-Phospho-L-homoserine => L-Cystathionine. Reaction R13363. No gene is listed for this step.
8) L-Cystathionine => L-Homocysteine. L-Cystathionine + H2O <=> L-Homocysteine + Ammonia + Pyruvate (R01286, EC 4.4.1.13). Catalysed by cysteine-S-conjugate beta-lyase: E0W69_001920.
9) L-Homocysteine => L-Methionine. 5-Methyltetrahydropteroyltri-L-glutamate + L-Homocysteine <=> Tetrahydropteroyltri-L-glutamate + L-Methionine (R04405, EC 2.1.1.14). Catalysed by 5-methyltetrahydropteroyltriglutamate--homocysteine methyltransferase: metE (E0W69_000890).

[Arginine biosynthesis, glutamate => acetylcitrulline => arginine (module M00845, partly present)]
1) L-Glutamate => N-Acetyl-L-glutamate. Reaction R00259. No gene is listed for this step.
2) N-Acetyl-L-glutamate => N-Acetyl-L-glutamate 5-phosphate. ATP + N-Acetyl-L-glutamate <=> ADP + N-Acetyl-L-glutamate 5-phosphate (R02649, EC 2.7.2.8). Catalysed by acetylglutamate kinase: argB (E0W69_014980).
3) N-Acetyl-L-glutamate 5-phosphate => N-Acetyl-L-glutamate 5-semialdehyde. N-Acetyl-L-glutamate 5-semialdehyde + Orthophosphate + NADP+ <=> N-Acetyl-L-glutamate 5-phosphate + NADPH + H+ (R03443, EC 1.2.1.38). Catalysed by N-acetyl-gamma-glutamyl-phosphate reductase: E0W69_016680.
4) N-Acetyl-L-glutamate 5-semialdehyde => N-Acetylornithine. N-Acetylornithine + 2-Oxoglutarate <=> N-Acetyl-L-glutamate 5-semialdehyde + L-Glutamate (R02283, EC 2.6.1.11). Catalysed by acetylornithine/N-succinyldiaminopimelate aminotransferase: E0W69_016690.
5) N-Acetylornithine + Carbamoyl phosphate => N-Acetyl-L-citrulline. Reaction R07245. No gene is listed for this step.
6) N-Acetyl-L-citrulline => L-Citrulline. N-Acetyl-L-citrulline + H2O <=> Acetate + L-Citrulline (R09107, EC 3.5.1.16). Catalysed by acetylornithine deacetylase: E0W69_014985.
7) L-Citrulline + L-Aspartate => N-(L-Arginino)succinate. ATP + L-Citrulline + L-Aspartate <=> AMP + Diphosphate + N-(L-Arginino)succinate (R01954, EC 6.3.4.5). Catalysed by argininosuccinate synthase: argG (E0W69_016670).
8) N-(L-Arginino)succinate => L-Arginine + Fumarate. N-(L-Arginino)succinate <=> Fumarate + L-Arginine (R01086, EC 4.3.2.1). Catalysed by argininosuccinate lyase: argH (E0W69_018620).

[Shikimate pathway, phosphoenolpyruvate + erythrose-4P => chorismate (module M00022, partly present)]
1) Phosphoenolpyruvate + D-Erythrose 4-phosphate => 2-Dehydro-3-deoxy-D-arabino-heptonate 7-phosphate. Reaction R01826. No gene is listed for this step.
2) 2-Dehydro-3-deoxy-D-arabino-heptonate 7-phosphate => 3-Dehydroquinate. 2-Dehydro-3-deoxy-D-arabino-heptonate 7-phosphate <=> 3-Dehydroquinate + Orthophosphate (R03083, EC 4.2.3.4). Catalysed by 3-dehydroquinate synthase: aroB (E0W69_011480).
3) 3-Dehydroquinate => 3-Dehydroshikimate. 3-Dehydroquinate <=> 3-Dehydroshikimate + H2O (R03084, EC 4.2.1.10). Catalysed by 3-dehydroquinate dehydratase II: aroQ (E0W69_014090).
4) 3-Dehydroshikimate => Shikimate. Reaction R02413. No gene is listed for this step.
5) Shikimate => Shikimate 3-phosphate. ATP + Shikimate <=> ADP + Shikimate 3-phosphate (R02412, EC 2.7.1.71). Catalysed by shikimate kinase: E0W69_013310.
6) Shikimate 3-phosphate => 5-O-(1-Carboxyvinyl)-3-phosphoshikimate. Phosphoenolpyruvate + Shikimate 3-phosphate <=> Orthophosphate + 5-O-(1-Carboxyvinyl)-3-phosphoshikimate (R03460, EC 2.5.1.19). Catalysed by 3-phosphoshikimate 1-carboxyvinyltransferase: aroA (E0W69_011475).
7) 5-O-(1-Carboxyvinyl)-3-phosphoshikimate => Chorismate. 5-O-(1-Carboxyvinyl)-3-phosphoshikimate <=> Chorismate + Orthophosphate (R01714, EC 4.2.3.5). Catalysed by chorismate synthase: E0W69_011465.

[Phenylalanine biosynthesis, chorismate => phenylpyruvate => phenylalanine (module M00024, partly present)]
1) Chorismate <=> Prephenate (R01715, EC 5.4.99.5). Catalysed by chorismate mutase: E0W69_011485.
2) Prephenate => Phenylpyruvate. Prephenate <=> Phenylpyruvate + H2O + CO2 (R01373, EC 4.2.1.51). Catalysed by prephenate dehydratase: E0W69_011505.
3) Phenylpyruvate => L-Phenylalanine. L-Phenylalanine + 2-Oxoglutarate <=> Phenylpyruvate + L-Glutamate (R00694, EC 2.6.1.1, 2.6.1.9). Catalysed by aspartate aminotransferase: E0W69_002410, E0W69_006115, E0W69_018165; histidinol-phosphate aminotransferase: hisC, E0W69_012960.

[Tyrosine biosynthesis, chorismate => HPP => tyrosine (module M00025, partly present)]
1) Chorismate => Prephenate. Reaction R01715 (E0W69_011485), as in step 1 of module M00024.
2) Prephenate => 3-(4-Hydroxyphenyl)pyruvate. Prephenate + NAD+ <=> 3-(4-Hydroxyphenyl)pyruvate + CO2 + NADH + H+ (R01728, EC 1.3.1.12). Catalysed by prephenate dehydrogenase: E0W69_011495.
3) 3-(4-Hydroxyphenyl)pyruvate => L-Tyrosine. L-Tyrosine + 2-Oxoglutarate <=> 3-(4-Hydroxyphenyl)pyruvate + L-Glutamate (R00734, EC 2.6.1.1, 2.6.1.9). Catalysed by aspartate aminotransferase: E0W69_002410, E0W69_006115, E0W69_018165; histidinol-phosphate aminotransferase: hisC, E0W69_012960.

[Isoleucine biosynthesis, pyruvate => 2-oxobutanoate (module M00535, partly present)]
1) Pyruvate => (R)-2-Methylmalate. Reaction R07399. No gene is listed for this step.
2) (R)-2-Methylmalate => 2-Methylmaleate. (R)-2-Methylmalate <=> 2-Methylmaleate + H2O (R03896, EC 4.2.1.35). Catalysed by 3-isopropylmalate/(R)-2-methylmalate dehydratase large subunit: leuC (E0W69_011030); 3-isopropylmalate/(R)-2-methylmalate dehydratase small subunit: leuD (E0W69_011045).
3) 2-Methylmaleate => D-erythro-3-Methylmalate. 2-Methylmaleate + H2O <=> D-erythro-3-Methylmalate (R03898, EC 4.2.1.35). Catalysed by 3-isopropylmalate/(R)-2-methylmalate dehydratase large subunit: leuC; 3-isopropylmalate/(R)-2-methylmalate dehydratase small subunit: leuD.
4) D-erythro-3-Methylmalate => 2-Oxobutanoate. 2-Oxobutanoate + CO2 + NADH + H+ <=> D-erythro-3-Methylmalate + NAD+ (R00994, EC 1.1.1.85). Catalysed by 3-isopropylmalate dehydrogenase: leuB (E0W69_011055).

[Further reactions]
* L-Threonine => 2-Oxobutanoate. L-Threonine <=> 2-Oxobutanoate + Ammonia (R00996, EC 4.3.1.19). Catalysed by threonine dehydratase: ilvA (E0W69_011085).
* L-Methionine => S-Adenosyl-L-methionine. Orthophosphate + Diphosphate + S-Adenosyl-L-methionine <=> ATP + L-Methionine + H2O (R00177, EC 2.5.1.6). Catalysed by S-adenosylmethionine synthetase: E0W69_004295.
* S-Adenosyl-L-homocysteine => S-Ribosyl-L-homocysteine. S-Adenosyl-L-homocysteine + H2O <=> S-Ribosyl-L-homocysteine + Adenine (R00194, EC 3.2.2.9). Catalysed by adenosylhomocysteine nucleosidase: E0W69_005480.
* N-Acetylornithine => L-Ornithine. N-Acetylornithine + H2O <=> Acetate + L-Ornithine (R00669, EC 3.5.1.16). Catalysed by acetylornithine deacetylase: E0W69_014985.
* L-Arogenate => L-Phenylalanine. L-Arogenate <=> L-Phenylalanine + H2O + CO2 (R00691, EC 4.2.1.51). Catalysed by prephenate dehydratase: E0W69_011505.
* O-Acetyl-L-serine + Hydrogen sulfide => L-Cysteine. O-Acetyl-L-serine + Hydrogen sulfide <=> L-Cysteine + Acetate (R00897, EC 2.5.1.47). Catalysed by cysteine synthase: E0W69_012225.
* L-Serine + L-Homocysteine => L-Cystathionine. L-Serine + L-Homocysteine <=> L-Cystathionine + H2O (R01290, EC 4.2.1.22). Catalysed by cystathionine beta-synthase: E0W69_004160.
* D-Ribose 5-phosphate => 5-Phospho-alpha-D-ribose 1-diphosphate. ATP + D-Ribose 5-phosphate <=> AMP + 5-Phospho-alpha-D-ribose 1-diphosphate (R01049, EC 2.7.6.1). Catalysed by ribose-phosphate pyrophosphokinase: E0W69_014035, E0W69_019275.
* 3-Methyl-2-oxobutanoic acid => alpha-Isopropylmalate. alpha-Isopropylmalate + CoA <=> Acetyl-CoA + 3-Methyl-2-oxobutanoic acid + H2O (R01213, EC 2.3.3.13). Catalysed by 2-isopropylmalate synthase: E0W69_011025.
* alpha-Isopropylmalate => (2R,3S)-3-Isopropylmalate. (2R,3S)-3-Isopropylmalate <=> alpha-Isopropylmalate (R10170, EC 4.2.1.33). Catalysed by 3-isopropylmalate/(R)-2-methylmalate dehydratase large subunit: leuC; 3-isopropylmalate/(R)-2-methylmalate dehydratase small subunit: leuD.
* (2R,3S)-3-Isopropylmalate => 4-Methyl-2-oxopentanoate. (2R,3S)-3-Isopropylmalate + NAD+ <=> 4-Methyl-2-oxopentanoate + CO2 + NADH + H+ (R10052, EC 1.1.1.85). Catalysed by 3-isopropylmalate dehydrogenase: leuB.
* L-Aspartate <=> Oxaloacetate. L-Aspartate + 2-Oxoglutarate <=> Oxaloacetate + L-Glutamate (R00355, EC 2.6.1.1). Catalysed by aspartate aminotransferase: E0W69_002410, E0W69_006115, E0W69_018165.
* L-Aspartate => L-Asparagine. ATP + L-Aspartate + L-Glutamine + H2O <=> AMP + Diphosphate + L-Asparagine + L-Glutamate (R00578, EC 6.3.5.4). Catalysed by asparagine synthase (glutamine-hydrolysing): asnB (E0W69_001925).
* L-Glutamate => L-Glutamine. ATP + L-Glutamate + Ammonia <=> ADP + Orthophosphate + L-Glutamine (R00253, EC 6.3.1.2). Catalysed by glutamine synthetase: E0W69_019430.
* L-Glutamine => L-Glutamate. 2 L-Glutamate + NADP+ <=> L-Glutamine + 2-Oxoglutarate + NADPH + H+ (R00114, EC 1.4.1.13). Catalysed by glutamate synthase (NADPH) large chain: gltB (E0W69_000930); glutamate synthase (NADPH) small chain: E0W69_000935.
* L-Threonine <=> Glycine. L-Threonine <=> Glycine + Acetaldehyde (R00751, EC 4.1.2.48). Catalysed by threonine aldolase: E0W69_011535.
* Glycine <=> L-Serine. 5,10-Methylenetetrahydrofolate + Glycine + H2O <=> Tetrahydrofolate + L-Serine (R00945, EC 2.1.2.1). Catalysed by glycine hydroxymethyltransferase: E0W69_019980.
* L-Serine => Pyruvate. L-Serine <=> Pyruvate + Ammonia (R00220, EC 4.3.1.17, 4.3.1.19). Catalysed by L-serine dehydratase: E0W69_017805; threonine dehydratase: ilvA.
* (S)-1-Pyrroline-5-carboxylate => L-Proline. L-Proline + NAD+ <=> (S)-1-Pyrroline-5-carboxylate + NADH + H+ (R01248, EC 1.5.1.2). Catalysed by pyrroline-5-carboxylate reductase: E0W69_005850, proC.
* O-Phospho-L-serine => L-Cysteine. O-Phospho-L-serine + Hydrogen sulfide <=> L-Cysteine + Orthophosphate (R07274, EC 2.5.1.47). Catalysed by cysteine synthase: E0W69_012225.
* L-Histidinol => L-Histidine. L-Histidinol + 2 NAD+ + H2O <=> L-Histidine + 2 NADH + 2 H+ (R01158, EC 1.1.1.23). Catalysed by histidinol dehydrogenase: hisD.
* L-Leucine <=> 4-Methyl-2-oxopentanoate. L-Leucine + 2-Oxoglutarate <=> 4-Methyl-2-oxopentanoate + L-Glutamate (R01090, EC 2.6.1.42). Catalysed by branched-chain amino acid aminotransferase: E0W69_019850.

[Modules complete in this genome]
* Lysine biosynthesis, DAP aminotransferase pathway, aspartate => lysine (M00527)
* Valine/isoleucine biosynthesis, pyruvate => valine / 2-oxobutanoate => isoleucine (M00019)
* Serine biosynthesis, glycerate-3P => serine (M00020)
* Tryptophan biosynthesis, chorismate => tryptophan (M00023)
* Histidine biosynthesis, PRPP => histidine (M00026)
* Formaldehyde assimilation, ribulose monophosphate pathway (M00345)
* Citrate cycle, first carbon oxidation, oxaloacetate => 2-oxoglutarate (M00010)
* Glycolysis, core module involving three-carbon compounds (M00002)
* PRPP biosynthesis, ribose-5P => PRPP (M00005)
* Pentose phosphate pathway, non-oxidative phase, fructose-6P => ribose-5P (M00007)
* Proline biosynthesis, glutamate => proline (M00015)
* Threonine biosynthesis, aspartate => homoserine => threonine (M00018)
* Isoleucine biosynthesis, threonine => 2-oxobutanoate => isoleucine (M00570)
* Pentose phosphate pathway, archaea, fructose-6P => ribose-5P (M00580)
* Leucine biosynthesis, 2-oxoisovalerate => 2-oxoisocaproate (M00432)
